Pathway: Biosynthesis of secondary metabolites - Yinghuangia sp. ASG 101 (part 1 of 3)
KEGG pathway yia01110
Organism: Yinghuangia sp. ASG 101 (Prokaryotes > Bacteria > Actinomycetota > Yinghuangia)
The steps and any description are KEGG's general ones. This genome's genes are matched to them by orthology.
Class: Pathway map

Valine/isoleucine biosynthesis, pyruvate => valine / 2-oxobutanoate => isoleucine (module M00019, complete in this genome)
(1) Pyruvate <=> (S)-2-Acetolactate. (S)-2-Acetolactate + CO2 <=> 2 Pyruvate (R00226, EC 2.2.1.6). Catalysed by acetolactate synthase I/II/III large subunit: LO772_09540, LO772_10800, LO772_11595; acetolactate synthase I/III small subunit: ilvN (LO772_11590).
(2) (S)-2-Acetolactate <=> 3-Hydroxy-3-methyl-2-oxobutanoic acid (R05071, EC 1.1.1.86). Catalysed by ketol-acid reductoisomerase: ilvC (LO772_11585).
(3) 3-Hydroxy-3-methyl-2-oxobutanoic acid <=> (R)-2,3-Dihydroxy-3-methylbutanoate. (R)-2,3-Dihydroxy-3-methylbutanoate + NADP+ <=> 3-Hydroxy-3-methyl-2-oxobutanoic acid + NADPH + H+ (R04440, EC 1.1.1.86). Catalysed by ketol-acid reductoisomerase: ilvC.
Alternative to steps 2-3: (S)-2-Acetolactate => (R)-2,3-Dihydroxy-3-methylbutanoate. (R)-2,3-Dihydroxy-3-methylbutanoate + NADP+ <=> (S)-2-Acetolactate + NADPH + H+ (R04439, EC 1.1.1.86). Catalysed by ketol-acid reductoisomerase: ilvC.
(4) (R)-2,3-Dihydroxy-3-methylbutanoate <=> 3-Methyl-2-oxobutanoic acid. (R)-2,3-Dihydroxy-3-methylbutanoate <=> 3-Methyl-2-oxobutanoic acid + H2O (R04441, EC 4.2.1.9). Catalysed by dihydroxy-acid dehydratase: ilvD (LO772_19885).
(5) 3-Methyl-2-oxobutanoic acid <=> L-Valine. L-Valine + 2-Oxoglutarate <=> 3-Methyl-2-oxobutanoic acid + L-Glutamate (R01214, EC 2.6.1.42). Catalysed by branched-chain amino acid aminotransferase: LO772_11535, LO772_18500, LO772_27960.
(6) New starting compound: 2-Oxobutanoate <=> (S)-2-Aceto-2-hydroxybutanoate. Pyruvate + 2-Oxobutanoate <=> (S)-2-Aceto-2-hydroxybutanoate + CO2 (R08648, EC 2.2.1.6). Catalysed by acetolactate synthase I/II/III large subunit: LO772_09540, LO772_10800, LO772_11595; acetolactate synthase I/III small subunit: ilvN.
(7) (S)-2-Aceto-2-hydroxybutanoate <=> (R)-3-Hydroxy-3-methyl-2-oxopentanoate (R05069, EC 1.1.1.86). Catalysed by ketol-acid reductoisomerase: ilvC.
(8) (R)-3-Hydroxy-3-methyl-2-oxopentanoate <=> (R)-2,3-Dihydroxy-3-methylpentanoate. (R)-2,3-Dihydroxy-3-methylpentanoate + NADP+ <=> (R)-3-Hydroxy-3-methyl-2-oxopentanoate + NADPH + H+ (R05068, EC 1.1.1.86). Catalysed by ketol-acid reductoisomerase: ilvC.
(9) (R)-2,3-Dihydroxy-3-methylpentanoate <=> (S)-3-Methyl-2-oxopentanoic acid. (R)-2,3-Dihydroxy-3-methylpentanoate <=> (S)-3-Methyl-2-oxopentanoic acid + H2O (R05070, EC 4.2.1.9). Catalysed by dihydroxy-acid dehydratase: ilvD.
(10) (S)-3-Methyl-2-oxopentanoic acid <=> L-Isoleucine. L-Isoleucine + 2-Oxoglutarate <=> (S)-3-Methyl-2-oxopentanoic acid + L-Glutamate (R02199, EC 2.6.1.42). Catalysed by branched-chain amino acid aminotransferase: LO772_11535, LO772_18500, LO772_27960.

Histidine biosynthesis, PRPP => histidine (module M00026, complete in this genome)
(1) 5-Phospho-alpha-D-ribose 1-diphosphate <=> 1-(5-Phospho-D-ribosyl)-ATP. 1-(5-Phospho-D-ribosyl)-ATP + Diphosphate <=> ATP + 5-Phospho-alpha-D-ribose 1-diphosphate (R01071, EC 2.4.2.17). Catalysed by ATP phosphoribosyltransferase: hisG (LO772_05320).
(2) 1-(5-Phospho-D-ribosyl)-ATP <=> Phosphoribosyl-AMP. 1-(5-Phospho-D-ribosyl)-ATP + H2O <=> Phosphoribosyl-AMP + Diphosphate (R04035, EC 3.6.1.31). Catalysed by phosphoribosyl-ATP pyrophosphohydrolase: LO772_05325.
(3) Phosphoribosyl-AMP <=> 5-(5-Phospho-D-ribosylaminoformimino)-1-(5-phosphoribosyl)-imidazole-4-carboxamide. Phosphoribosyl-AMP + H2O <=> 5-(5-Phospho-D-ribosylaminoformimino)-1-(5-phosphoribosyl)-imidazole-4-carboxamide (R04037, EC 3.5.4.19). Catalysed by phosphoribosyl-AMP cyclohydrolase: hisI (LO772_24870).
(4) 5-(5-Phospho-D-ribosylaminoformimino)-1-(5-phosphoribosyl)-imidazole-4-carboxamide <=> N-(5'-Phospho-D-1'-ribulosylformimino)-5-amino-1-(5''-phospho-D-ribosyl)-4-imidazolecarboxamide (R04640, EC 5.3.1.16). Catalysed by phosphoribosyl isomerase A: priA (LO772_24820).
(5) N-(5'-Phospho-D-1'-ribulosylformimino)-5-amino-1-(5''-phospho-D-ribosyl)-4-imidazolecarboxamide <=> D-erythro-1-(Imidazol-4-yl)glycerol 3-phosphate. N-(5'-Phospho-D-1'-ribulosylformimino)-5-amino-1-(5''-phospho-D-ribosyl)-4-imidazolecarboxamide + L-Glutamine <=> D-erythro-1-(Imidazol-4-yl)glycerol 3-phosphate + 1-(5'-Phosphoribosyl)-5-amino-4-imidazolecarboxamide + L-Glutamate (R04558, EC 4.3.2.10). Catalysed by imidazole glycerol-phosphate synthase subunit HisF: hisF (LO772_24830); imidazole glycerol-phosphate synthase subunit HisH: hisH (LO772_24815).
(6) D-erythro-1-(Imidazol-4-yl)glycerol 3-phosphate <=> 3-(Imidazol-4-yl)-2-oxopropyl phosphate. D-erythro-1-(Imidazol-4-yl)glycerol 3-phosphate <=> 3-(Imidazol-4-yl)-2-oxopropyl phosphate + H2O (R03457, EC 4.2.1.19). Catalysed by imidazoleglycerol-phosphate dehydratase: hisB (LO772_24810).
(7) 3-(Imidazol-4-yl)-2-oxopropyl phosphate <=> L-Histidinol phosphate. L-Histidinol phosphate + 2-Oxoglutarate <=> 3-(Imidazol-4-yl)-2-oxopropyl phosphate + L-Glutamate (R03243, EC 2.6.1.9). Catalysed by histidinol-phosphate aminotransferase: hisC (LO772_17375), LO772_24805, cobC (LO772_28535).
(8) L-Histidinol phosphate <=> L-Histidinol. L-Histidinol phosphate + H2O <=> L-Histidinol + Orthophosphate (R03013, EC 3.1.3.15). Catalysed by histidinol-phosphatase: hisN (LO772_12720).
(9) L-Histidinol <=> L-Histidinal. L-Histidinol + NAD+ <=> L-Histidinal + NADH + H+ (R03012, EC 1.1.1.23). Catalysed by histidinol dehydrogenase: hisD (LO772_24800).
(10) L-Histidinal <=> L-Histidine. L-Histidinal + H2O + NAD+ <=> L-Histidine + NADH + H+ (R01163, EC 1.1.1.23). Catalysed by histidinol dehydrogenase: hisD.

Heme biosynthesis, plants and bacteria, glutamate => heme (module M00121, complete in this genome)
(1) L-Glutamate <=> L-Glutamyl-tRNA(Glu). tRNA(Glu) + L-Glutamate + ATP <=> L-Glutamyl-tRNA(Glu) + Diphosphate + AMP (R05578, EC 6.1.1.17). Catalysed by glutamyl-tRNA synthetase: gltX (LO772_11510), gltX (LO772_12590).
(2) L-Glutamyl-tRNA(Glu) <=> (S)-4-Amino-5-oxopentanoate. L-Glutamyl-tRNA(Glu) + NADPH + H+ <=> (S)-4-Amino-5-oxopentanoate + tRNA(Glu) + NADP+ (R04109, EC 1.2.1.70). Catalysed by glutamyl-tRNA reductase: LO772_19965.
(3) (S)-4-Amino-5-oxopentanoate <=> 5-Aminolevulinate. 5-Aminolevulinate <=> (S)-4-Amino-5-oxopentanoate (R02272, EC 5.4.3.8). Catalysed by glutamate-1-semialdehyde 2,1-aminomutase: hemL (LO772_14970).
(4) 5-Aminolevulinate <=> Porphobilinogen. 2 5-Aminolevulinate <=> Porphobilinogen + 2 H2O (R00036, EC 4.2.1.24). Catalysed by porphobilinogen synthase: hemB (LO772_19980).
(5) Porphobilinogen <=> Hydroxymethylbilane. 4 Porphobilinogen + H2O <=> Hydroxymethylbilane + 4 Ammonia (R00084, EC 2.5.1.61). Catalysed by hydroxymethylbilane synthase: hemC (LO772_19970).
(6) Hydroxymethylbilane <=> Uroporphyrinogen III. Hydroxymethylbilane <=> Uroporphyrinogen III + H2O (R03165, EC 4.2.1.75). Catalysed by uroporphyrinogen-III synthase: LO772_15040; uroporphyrinogen III methyltransferase / synthase: LO772_19975.
(7) Uroporphyrinogen III <=> Coproporphyrinogen III. Uroporphyrinogen III <=> Coproporphyrinogen III + 4 CO2 (R03197, EC 4.1.1.37). Catalysed by uroporphyrinogen decarboxylase: hemE (LO772_09440).
(8) Coproporphyrinogen III <=> Protoporphyrinogen IX. Coproporphyrinogen III + 2 S-Adenosyl-L-methionine <=> Protoporphyrinogen IX + 2 CO2 + 2 L-Methionine + 2 5'-Deoxyadenosine (R06895, EC 1.3.98.3). Catalysed by oxygen-independent coproporphyrinogen III oxidase: LO772_00710, LO772_06685.
(9) Protoporphyrinogen IX <=> Protoporphyrin. Protoporphyrinogen IX + 3 Oxygen <=> Protoporphyrin + 3 Hydrogen peroxide (R03222, EC 1.3.3.4). Catalysed by protoporphyrinogen/coproporphyrinogen III oxidase: hemG (LO772_09430).
(10) Protoporphyrin <=> Heme. Protoporphyrin + Fe2+ <=> Heme + 2 H+ (R00310, EC 4.98.1.1). Catalysed by protoporphyrin/coproporphyrin ferrochelatase: LO772_09840.

C5 isoprenoid biosynthesis, non-mevalonate pathway (module M00096, complete in this genome)
(1) D-Glyceraldehyde 3-phosphate + Pyruvate <=> 1-Deoxy-D-xylulose 5-phosphate. Pyruvate + D-Glyceraldehyde 3-phosphate <=> 1-Deoxy-D-xylulose 5-phosphate + CO2 (R05636, EC 2.2.1.7). Catalysed by 1-deoxy-D-xylulose-5-phosphate synthase: dxs (LO772_09495).
(2) 1-Deoxy-D-xylulose 5-phosphate <=> 2-C-Methyl-D-erythritol 4-phosphate. 2-C-Methyl-D-erythritol 4-phosphate + NADP+ <=> 1-Deoxy-D-xylulose 5-phosphate + NADPH + H+ (R05688, EC 1.1.1.267). Catalysed by 1-deoxy-D-xylulose-5-phosphate reductoisomerase: dxr (LO772_23705).
(3) 2-C-Methyl-D-erythritol 4-phosphate <=> 4-(Cytidine 5'-diphospho)-2-C-methyl-D-erythritol. 2-C-Methyl-D-erythritol 4-phosphate + CTP <=> 4-(Cytidine 5'-diphospho)-2-C-methyl-D-erythritol + Diphosphate (R05633, EC 2.7.7.60). Catalysed by 2-C-methyl-D-erythritol 4-phosphate cytidylyltransferase: ispD (LO772_15710).
(4) 4-(Cytidine 5'-diphospho)-2-C-methyl-D-erythritol <=> 2-Phospho-4-(cytidine 5'-diphospho)-2-C-methyl-D-erythritol. 4-(Cytidine 5'-diphospho)-2-C-methyl-D-erythritol + ATP <=> 2-Phospho-4-(cytidine 5'-diphospho)-2-C-methyl-D-erythritol + ADP (R05634, EC 2.7.1.148). Catalysed by 4-diphosphocytidyl-2-C-methyl-D-erythritol kinase: LO772_20600.
(5) 2-Phospho-4-(cytidine 5'-diphospho)-2-C-methyl-D-erythritol <=> 2-C-Methyl-D-erythritol 2,4-cyclodiphosphate. 2-Phospho-4-(cytidine 5'-diphospho)-2-C-methyl-D-erythritol <=> 2-C-Methyl-D-erythritol 2,4-cyclodiphosphate + CMP (R05637, EC 4.6.1.12). Catalysed by 2-C-methyl-D-erythritol 2,4-cyclodiphosphate synthase: ispF (LO772_15705).
(6) 2-C-Methyl-D-erythritol 2,4-cyclodiphosphate <=> 1-Hydroxy-2-methyl-2-butenyl 4-diphosphate. 2-C-Methyl-D-erythritol 2,4-cyclodiphosphate + 2 Reduced ferredoxin <=> 1-Hydroxy-2-methyl-2-butenyl 4-diphosphate + H2O + 2 Oxidized ferredoxin (R08689, EC 1.17.7.1). Catalysed by (E)-4-hydroxy-3-methylbut-2-enyl-diphosphate synthase: ispG (LO772_23715). Alternatively: 1-Hydroxy-2-methyl-2-butenyl 4-diphosphate + H2O + Oxidized flavodoxin <=> 2-C-Methyl-D-erythritol 2,4-cyclodiphosphate + Reduced flavodoxin (R10859, EC 1.17.7.3). Catalysed by (E)-4-hydroxy-3-methylbut-2-enyl-diphosphate synthase: ispG.
(7) 1-Hydroxy-2-methyl-2-butenyl 4-diphosphate <=> Isopentenyl diphosphate. 1-Hydroxy-2-methyl-2-butenyl 4-diphosphate + 2 Reduced ferredoxin + 2 H+ <=> Isopentenyl diphosphate + 2 Oxidized ferredoxin + H2O (R05884, EC 1.17.7.4). Catalysed by 4-hydroxy-3-methylbut-2-en-1-yl diphosphate reductase: LO772_21080.
(8) Isopentenyl diphosphate <=> Dimethylallyl diphosphate (R01123, EC 5.3.3.2). Catalysed by isopentenyl-diphosphate Delta-isomerase: idi (LO772_26030).

Siroheme biosynthesis, glutamyl-tRNA => siroheme (module M00846, complete in this genome)
(1) L-Glutamyl-tRNA(Glu) <=> (S)-4-Amino-5-oxopentanoate. Reaction R04109 (LO772_19965), as in step 2 of module M00121.
(2) (S)-4-Amino-5-oxopentanoate <=> 5-Aminolevulinate. Reaction R02272 (hemL), as in step 3 of module M00121.
(3) 5-Aminolevulinate <=> Porphobilinogen. Reaction R00036 (hemB), as in step 4 of module M00121.
(4) Porphobilinogen <=> Hydroxymethylbilane. Reaction R00084 (hemC), as in step 5 of module M00121.
(5) Hydroxymethylbilane <=> Uroporphyrinogen III. Reaction R03165 (LO772_15040, LO772_19975), as in step 6 of module M00121.
(6) Uroporphyrinogen III <=> Precorrin 2. 2 S-Adenosyl-L-methionine + Uroporphyrinogen III <=> 2 S-Adenosyl-L-homocysteine + Precorrin 2 (R03194, EC 2.1.1.107). Catalysed by uroporphyrin-III C-methyltransferase / precorrin-2 dehydrogenase / sirohydrochlorin ferrochelatase: cobA (LO772_28545); uroporphyrinogen III methyltransferase / synthase: LO772_19975.
(7) Precorrin 2 <=> Sirohydrochlorin. Precorrin 2 + NAD+ <=> Sirohydrochlorin + NADH + H+ (R03947, EC 1.3.1.76). Catalysed by uroporphyrin-III C-methyltransferase / precorrin-2 dehydrogenase / sirohydrochlorin ferrochelatase: cobA.
(8) Sirohydrochlorin <=> Siroheme. Siroheme + 2 H+ <=> Fe2+ + Sirohydrochlorin (R02864, EC 4.99.1.4). Catalysed by uroporphyrin-III C-methyltransferase / precorrin-2 dehydrogenase / sirohydrochlorin ferrochelatase: cobA.

Threonine biosynthesis, aspartate => homoserine => threonine (module M00018, complete in this genome)
(1) L-Aspartate <=> 4-Phospho-L-aspartate. ATP + L-Aspartate <=> ADP + 4-Phospho-L-aspartate (R00480, EC 2.7.2.4). Catalysed by aspartate kinase: LO772_18995.
(2) 4-Phospho-L-aspartate <=> L-Aspartate 4-semialdehyde. L-Aspartate 4-semialdehyde + Orthophosphate + NADP+ <=> 4-Phospho-L-aspartate + NADPH + H+ (R02291, EC 1.2.1.11). Catalysed by aspartate-semialdehyde dehydrogenase: LO772_19000.
(3) L-Aspartate 4-semialdehyde <=> L-Homoserine. L-Homoserine + NAD+ <=> L-Aspartate 4-semialdehyde + NADH + H+ (R01773, EC 1.1.1.3). Catalysed by homoserine dehydrogenase: LO772_12165. Alternatively: L-Homoserine + NADP+ <=> L-Aspartate 4-semialdehyde + NADPH + H+ (R01775, EC 1.1.1.3). Catalysed by homoserine dehydrogenase: LO772_12165.
(4) L-Homoserine <=> O-Phospho-L-homoserine. ATP + L-Homoserine <=> ADP + O-Phospho-L-homoserine (R01771, EC 2.7.1.39). Catalysed by homoserine kinase: thrB (LO772_12155).
(5) O-Phospho-L-homoserine <=> L-Threonine. O-Phospho-L-homoserine + H2O <=> L-Threonine + Orthophosphate (R01466, EC 4.2.3.1). Catalysed by threonine synthase: thrC (LO772_12160), thrC (LO772_15390).

Ornithine-ammonia cycle (module M00978, complete in this genome)
(1) Ammonia <=> L-Glutamine. ATP + L-Glutamate + Ammonia <=> ADP + Orthophosphate + L-Glutamine (R00253, EC 6.3.1.2). Catalysed by glutamine synthetase: LO772_23315, LO772_24015, glnA (LO772_24045), LO772_34895, LO772_35615.
(2) L-Glutamine <=> Carbamoyl phosphate. 2 ATP + L-Glutamine + HCO3- + H2O <=> 2 ADP + Orthophosphate + L-Glutamate + Carbamoyl phosphate (R00575, EC 6.3.5.5). Catalysed by carbamoyl-phosphate synthase large subunit: carB (LO772_05420); carbamoyl-phosphate synthase small subunit: carA (LO772_05425).
(3) Carbamoyl phosphate <=> L-Citrulline. Carbamoyl phosphate + L-Ornithine <=> Orthophosphate + L-Citrulline (R01398, EC 2.1.3.3). Catalysed by ornithine carbamoyltransferase: argF (LO772_09685).
(4) L-Citrulline <=> N-(L-Arginino)succinate. ATP + L-Citrulline + L-Aspartate <=> AMP + Diphosphate + N-(L-Arginino)succinate (R01954, EC 6.3.4.5). Catalysed by argininosuccinate synthase: argG (LO772_26505).
(5) N-(L-Arginino)succinate <=> L-Arginine. N-(L-Arginino)succinate <=> Fumarate + L-Arginine (R01086, EC 4.3.2.1). Catalysed by argininosuccinate lyase: argH (LO772_28475).
(6) L-Arginine <=> CO2 + Ammonia. L-Arginine + 2 H2O <=> L-Ornithine + CO2 + 2 Ammonia (R13308, EC 3.5.3.27). Catalysed by arginine dihydrolase: LO772_13590.

Pantothenate biosynthesis, valine/L-aspartate => pantothenate (module M00119, complete in this genome)
(1) L-Valine <=> 3-Methyl-2-oxobutanoic acid. Reaction R01214 (LO772_11535, LO772_18500, LO772_27960), as in step 5 of module M00019.
(2) 3-Methyl-2-oxobutanoic acid <=> 2-Dehydropantoate. 5,10-Methylenetetrahydrofolate + 3-Methyl-2-oxobutanoic acid + H2O <=> Tetrahydrofolate + 2-Dehydropantoate (R01226, EC 2.1.2.11). Catalysed by 3-methyl-2-oxobutanoate hydroxymethyltransferase: panB (LO772_23975).
(3) 2-Dehydropantoate <=> (R)-Pantoate. (R)-Pantoate + NADP+ <=> 2-Dehydropantoate + NADPH + H+ (R02472, EC 1.1.1.169). Catalysed by 2-dehydropantoate 2-reductase: LO772_04535.
(4) New starting compound: L-Aspartate <=> beta-Alanine. L-Aspartate <=> beta-Alanine + CO2 (R00489, EC 4.1.1.11, 4.1.1.15). Catalysed by aspartate 1-decarboxylase: LO772_29045; glutamate decarboxylase: LO772_28630.
(5) (R)-Pantoate + beta-Alanine <=> Pantothenate. ATP + (R)-Pantoate + beta-Alanine <=> AMP + Diphosphate + Pantothenate (R02473, EC 6.3.2.1). Catalysed by pantoate--beta-alanine ligase: panC (LO772_19735).

Leucine biosynthesis, 2-oxoisovalerate => 2-oxoisocaproate (module M00432, complete in this genome)
(1) 3-Methyl-2-oxobutanoic acid + Acetyl-CoA <=> alpha-Isopropylmalate. alpha-Isopropylmalate + CoA <=> Acetyl-CoA + 3-Methyl-2-oxobutanoic acid + H2O (R01213, EC 2.3.3.13). Catalysed by 2-isopropylmalate synthase: cimA (LO772_11530), leuA (LO772_23530).
(2) alpha-Isopropylmalate <=> (2R,3S)-3-Isopropylmalate. alpha-Isopropylmalate <=> 2-Isopropylmaleate + H2O (R03968, EC 4.2.1.33). Catalysed by 3-isopropylmalate/(R)-2-methylmalate dehydratase large subunit: leuC (LO772_11465); 3-isopropylmalate/(R)-2-methylmalate dehydratase small subunit: leuD (LO772_11460). Then: (2R,3S)-3-Isopropylmalate <=> 2-Isopropylmaleate + H2O (R04001, EC 4.2.1.33). Catalysed by 3-isopropylmalate/(R)-2-methylmalate dehydratase large subunit: leuC; 3-isopropylmalate/(R)-2-methylmalate dehydratase small subunit: leuD.
(3) (2R,3S)-3-Isopropylmalate => 4-Methyl-2-oxopentanoate. (2R,3S)-3-Isopropylmalate + NAD+ <=> (2S)-2-Isopropyl-3-oxosuccinate + NADH + H+ (R04426, EC 1.1.1.85). Catalysed by 3-isopropylmalate dehydrogenase: LO772_11540. Then: 4-Methyl-2-oxopentanoate + CO2 <=> (2S)-2-Isopropyl-3-oxosuccinate (R01652). Non-enzymatic.

C10-C20 isoprenoid biosynthesis, bacteria (module M00364, complete in this genome)
(1) Dimethylallyl diphosphate + Isopentenyl diphosphate <=> Geranyl diphosphate. Dimethylallyl diphosphate + Isopentenyl diphosphate <=> Diphosphate + Geranyl diphosphate (R01658, EC 2.5.1.1). Catalysed by geranylgeranyl diphosphate synthase, type I: LO772_08840, LO772_24435.
(2) Geranyl diphosphate + Isopentenyl diphosphate <=> trans,trans-Farnesyl diphosphate. Geranyl diphosphate + Isopentenyl diphosphate <=> Diphosphate + trans,trans-Farnesyl diphosphate (R02003, EC 2.5.1.10). Catalysed by geranylgeranyl diphosphate synthase, type I: LO772_08840, LO772_24435.
(3) trans,trans-Farnesyl diphosphate + Isopentenyl diphosphate <=> Geranylgeranyl diphosphate. trans,trans-Farnesyl diphosphate + Isopentenyl diphosphate <=> Diphosphate + Geranylgeranyl diphosphate (R02061, EC 2.5.1.29). Catalysed by geranylgeranyl diphosphate synthase, type I: LO772_08840, LO772_24435.

Riboflavin biosynthesis, plants and bacteria, GTP => riboflavin/FMN/FAD (module M00125, partly present)
(1) GTP <=> 2,5-Diamino-6-(5-phospho-D-ribosylamino)pyrimidin-4(3H)-one. GTP + 4 H2O <=> Formate + 2,5-Diamino-6-(5-phospho-D-ribosylamino)pyrimidin-4(3H)-one + 2 Orthophosphate (R00425, EC 3.5.4.25). Catalysed by 3,4-dihydroxy 2-butanone 4-phosphate synthase / GTP cyclohydrolase II: ribB (LO772_26835), LO772_05335.
(2) 2,5-Diamino-6-(5-phospho-D-ribosylamino)pyrimidin-4(3H)-one <=> 5-Amino-6-(5'-phosphoribosylamino)uracil. 2,5-Diamino-6-(5-phospho-D-ribosylamino)pyrimidin-4(3H)-one + H2O <=> 5-Amino-6-(5'-phosphoribosylamino)uracil + Ammonia (R03459, EC 3.5.4.26). Catalysed by diaminohydroxyphosphoribosylaminopyrimidine deaminase / 5-amino-6-(5-phosphoribosylamino)uracil reductase: ribD (LO772_05345).
(3) 5-Amino-6-(5'-phosphoribosylamino)uracil <=> 5-Amino-6-(5'-phospho-D-ribitylamino)uracil. 5-Amino-6-(5'-phospho-D-ribitylamino)uracil + NADP+ <=> 5-Amino-6-(5'-phosphoribosylamino)uracil + NADPH + H+ (R03458, EC 1.1.1.193). Catalysed by diaminohydroxyphosphoribosylaminopyrimidine deaminase / 5-amino-6-(5-phosphoribosylamino)uracil reductase: ribD.
(4) 5-Amino-6-(5'-phospho-D-ribitylamino)uracil <=> 5-Amino-6-(1-D-ribitylamino)uracil. Reaction R07280. No gene is listed for this step.
(5) New starting compound: D-Ribulose 5-phosphate <=> L-3,4-Dihydroxybutan-2-one 4-phosphate. D-Ribulose 5-phosphate <=> L-3,4-Dihydroxybutan-2-one 4-phosphate + Formate (R07281, EC 4.1.99.12). Catalysed by 3,4-dihydroxy 2-butanone 4-phosphate synthase: ribB; 3,4-dihydroxy 2-butanone 4-phosphate synthase / GTP cyclohydrolase II: ribB, LO772_05335.
(6) 5-Amino-6-(1-D-ribitylamino)uracil + L-3,4-Dihydroxybutan-2-one 4-phosphate <=> 6,7-Dimethyl-8-(D-ribityl)lumazine. 5-Amino-6-(1-D-ribitylamino)uracil + L-3,4-Dihydroxybutan-2-one 4-phosphate <=> 6,7-Dimethyl-8-(D-ribityl)lumazine + 2 H2O + Orthophosphate (R04457, EC 2.5.1.78). Catalysed by 6,7-dimethyl-8-ribityllumazine synthase: ribH (LO772_05330).
(7) 6,7-Dimethyl-8-(D-ribityl)lumazine <=> Riboflavin. 2 6,7-Dimethyl-8-(D-ribityl)lumazine <=> Riboflavin + 5-Amino-6-(1-D-ribitylamino)uracil (R00066, EC 2.5.1.9). Catalysed by riboflavin synthase: LO772_05340.
(8) Riboflavin <=> FMN. ATP + Riboflavin <=> ADP + FMN (R00549, EC 2.7.1.26). Catalysed by riboflavin kinase / FMN adenylyltransferase: LO772_23795.
(9) FMN <=> FAD. ATP + FMN <=> Diphosphate + FAD (R00161, EC 2.7.7.2). Catalysed by riboflavin kinase / FMN adenylyltransferase: LO772_23795.

Lysine biosynthesis, DAP aminotransferase pathway, aspartate => lysine (module M00527, partly present)
(1) L-Aspartate <=> 4-Phospho-L-aspartate. Reaction R00480 (LO772_18995), as in step 1 of module M00018.
(2) 4-Phospho-L-aspartate <=> L-Aspartate 4-semialdehyde. Reaction R02291 (LO772_19000), as in step 2 of module M00018.
(3) L-Aspartate 4-semialdehyde <=> (2S,4S)-4-Hydroxy-2,3,4,5-tetrahydrodipicolinate. L-Aspartate 4-semialdehyde + Pyruvate <=> (2S,4S)-4-Hydroxy-2,3,4,5-tetrahydrodipicolinate + H2O (R10147, EC 4.3.3.7). Catalysed by 4-hydroxy-tetrahydrodipicolinate synthase: dapA (LO772_23885).
(4) (2S,4S)-4-Hydroxy-2,3,4,5-tetrahydrodipicolinate <=> 2,3,4,5-Tetrahydrodipicolinate. 2,3,4,5-Tetrahydrodipicolinate + NAD+ + H2O <=> (2S,4S)-4-Hydroxy-2,3,4,5-tetrahydrodipicolinate + NADH + H+ (R04198, EC 1.17.1.8). Catalysed by 4-hydroxy-tetrahydrodipicolinate reductase: dapB (LO772_23860). Alternatively: 2,3,4,5-Tetrahydrodipicolinate + NADP+ + H2O <=> (2S,4S)-4-Hydroxy-2,3,4,5-tetrahydrodipicolinate + NADPH + H+ (R04199, EC 1.17.1.8). Catalysed by 4-hydroxy-tetrahydrodipicolinate reductase: dapB.
(5) 2,3,4,5-Tetrahydrodipicolinate <=> LL-2,6-Diaminoheptanedioate. Reaction R07613. No gene is listed for this step.
(6) LL-2,6-Diaminoheptanedioate <=> meso-2,6-Diaminoheptanedioate (R02735, EC 5.1.1.7). Catalysed by diaminopimelate epimerase: dapF (LO772_10110).
(7) meso-2,6-Diaminoheptanedioate <=> L-Lysine. meso-2,6-Diaminoheptanedioate <=> L-Lysine + CO2 (R00451, EC 4.1.1.20). Catalysed by diaminopimelate decarboxylase: lysA (LO772_12170), LO772_29410.

Shikimate pathway, phosphoenolpyruvate + erythrose-4P => chorismate (module M00022, partly present)
(1) Phosphoenolpyruvate + D-Erythrose 4-phosphate <=> 2-Dehydro-3-deoxy-D-arabino-heptonate 7-phosphate. Phosphoenolpyruvate + D-Erythrose 4-phosphate + H2O <=> 2-Dehydro-3-deoxy-D-arabino-heptonate 7-phosphate + Orthophosphate (R01826, EC 2.5.1.54). Catalysed by 3-deoxy-7-phosphoheptulonate synthase: LO772_07350, LO772_24365.
(2) 2-Dehydro-3-deoxy-D-arabino-heptonate 7-phosphate <=> 3-Dehydroquinate. 2-Dehydro-3-deoxy-D-arabino-heptonate 7-phosphate <=> 3-Dehydroquinate + Orthophosphate (R03083, EC 4.2.3.4). Catalysed by 3-dehydroquinate synthase: aroB (LO772_05505).
(3) 3-Dehydroquinate <=> 3-Dehydroshikimate. 3-Dehydroquinate <=> 3-Dehydroshikimate + H2O (R03084, EC 4.2.1.10). Catalysed by 3-dehydroquinate dehydratase II: aroQ (LO772_05500).
(4) 3-Dehydroshikimate <=> Shikimate. Reaction R02413. No gene is listed for this step.
(5) Shikimate <=> Shikimate 3-phosphate. ATP + Shikimate <=> ADP + Shikimate 3-phosphate (R02412, EC 2.7.1.71). Catalysed by shikimate kinase: LO772_05510.
(6) Shikimate 3-phosphate <=> 5-O-(1-Carboxyvinyl)-3-phosphoshikimate. Phosphoenolpyruvate + Shikimate 3-phosphate <=> Orthophosphate + 5-O-(1-Carboxyvinyl)-3-phosphoshikimate (R03460, EC 2.5.1.19). Catalysed by 3-phosphoshikimate 1-carboxyvinyltransferase: aroA (LO772_12695).
(7) 5-O-(1-Carboxyvinyl)-3-phosphoshikimate <=> Chorismate. 5-O-(1-Carboxyvinyl)-3-phosphoshikimate <=> Chorismate + Orthophosphate (R01714, EC 4.2.3.5). Catalysed by chorismate synthase: aroC (LO772_05515).

Tryptophan biosynthesis, chorismate => tryptophan (module M00023, partly present)
(1) Chorismate <=> Anthranilate. Chorismate + Ammonia <=> Anthranilate + Pyruvate + H2O (R00985, EC 4.1.3.27). Catalysed by anthranilate synthase component I: LO772_24875. Alternatively: Chorismate + L-Glutamine <=> Anthranilate + Pyruvate + L-Glutamate (R00986, EC 4.1.3.27). Catalysed by anthranilate synthase component I: LO772_24875.
(2) Anthranilate <=> N-(5-Phospho-D-ribosyl)anthranilate. N-(5-Phospho-D-ribosyl)anthranilate + Diphosphate <=> Anthranilate + 5-Phospho-alpha-D-ribose 1-diphosphate (R01073, EC 2.4.2.18). Catalysed by anthranilate phosphoribosyltransferase: trpD (LO772_24240).
(3) N-(5-Phospho-D-ribosyl)anthranilate <=> 1-(2-Carboxyphenylamino)-1-deoxy-D-ribulose 5-phosphate (R03509, EC 5.3.1.24). Catalysed by phosphoribosyl isomerase A: priA.
(4) 1-(2-Carboxyphenylamino)-1-deoxy-D-ribulose 5-phosphate <=> Indoleglycerol phosphate. 1-(2-Carboxyphenylamino)-1-deoxy-D-ribulose 5-phosphate <=> Indoleglycerol phosphate + CO2 + H2O (R03508, EC 4.1.1.48). Catalysed by indole-3-glycerol phosphate synthase: trpC (LO772_24900).
(5) Indoleglycerol phosphate <=> L-Tryptophan. L-Serine + Indoleglycerol phosphate <=> L-Tryptophan + D-Glyceraldehyde 3-phosphate + H2O (R02722, EC 4.2.1.20). Catalysed by tryptophan synthase alpha chain: trpA (LO772_24910), LO772_32560; tryptophan synthase beta chain: trpB (LO772_24905).

Glyoxylate cycle (module M00012, partly present)
(1) Acetyl-CoA + Oxaloacetate <=> Citrate. Citrate + CoA <=> Acetyl-CoA + H2O + Oxaloacetate (R00351, EC 2.3.3.1, 2.3.3.5). Catalysed by citrate synthase: LO772_15160, LO772_25965; 2-methylcitrate synthase: LO772_33915.
(2) Citrate <=> cis-Aconitate. Citrate <=> cis-Aconitate + H2O (R01325, EC 4.2.1.3). Catalysed by aconitate hydratase A / 2-methylisocitrate dehydratase: acnA (LO772_09510), LO772_32340.
(3) cis-Aconitate <=> Isocitrate. Isocitrate <=> cis-Aconitate + H2O (R01900, EC 4.2.1.3). Catalysed by aconitate hydratase A / 2-methylisocitrate dehydratase: acnA, LO772_32340.
(4) Isocitrate <=> Glyoxylate. Reaction R00479. No gene is listed for this step.
(5) Acetyl-CoA + Glyoxylate => (S)-Malate. Reaction R00472 or R00473 then R10612. No gene is listed for this step.
(6) (S)-Malate <=> Oxaloacetate. (S)-Malate + NAD+ <=> Oxaloacetate + NADH + H+ (R00342, EC 1.1.1.37). Catalysed by malate dehydrogenase: LO772_13610.

Trehalose biosynthesis, D-glucose-1P => trehalose (module M00565, partly present)
(1) D-Glucose 1-phosphate <=> ADP-glucose. Reaction R00948. No gene is listed for this step.
(2) ADP-glucose <=> Amylose. Reaction R02421. No gene is listed for this step.
(3) Amylose <=> Starch (R02110, EC 2.4.1.18). Catalysed by 1,4-alpha-glucan branching enzyme: glgB (LO772_11845).
(4) Starch <=> Maltodextrin. Starch + n H2O <=> (n+1) Maltodextrin (R11261, EC 3.2.1.68). Catalysed by isoamylase: glgX (LO772_09360), glgX (LO772_11780).
(5) Maltodextrin <=> 1-alpha-D-[(1->4)-alpha-D-Glucosyl](n-1)-alpha-D-glucopyranoside (R01824, EC 5.4.99.15). Catalysed by (1->4)-alpha-D-glucan 1-alpha-D-glucosylmutase: treY (LO772_09365).
(6) 1-alpha-D-[(1->4)-alpha-D-Glucosyl](n-1)-alpha-D-glucopyranoside <=> alpha,alpha-Trehalose. 1-alpha-D-[(1->4)-alpha-D-Glucosyl](n-1)-alpha-D-glucopyranoside + H2O <=> alpha,alpha-Trehalose + Maltodextrin (R11256, EC 3.2.1.141). Catalysed by maltooligosyltrehalose trehalohydrolase: treZ (LO772_09370).

Phenylalanine biosynthesis, chorismate => phenylpyruvate => phenylalanine (module M00024, partly present)
(1) Chorismate <=> Prephenate (R01715, EC 5.4.99.5). Catalysed by chorismate mutase: LO772_26025; chorismate mutase: LO772_13805.
(2) Prephenate <=> Phenylpyruvate. Prephenate <=> Phenylpyruvate + H2O + CO2 (R01373, EC 4.2.1.51). Catalysed by prephenate dehydratase: pheA (LO772_17565).
(3) Phenylpyruvate <=> L-Phenylalanine. L-Phenylalanine + 2-Oxoglutarate <=> Phenylpyruvate + L-Glutamate (R00694, EC 2.6.1.1, 2.6.1.9). Catalysed by aspartate aminotransferase: LO772_14220, LO772_29120; histidinol-phosphate aminotransferase: hisC, LO772_24805, cobC.

dTDP-D-forosamine biosynthesis (module M00802, partly present)
(1) dTDP-4-oxo-6-deoxy-D-glucose <=> dTDP-3,4-dioxo-2,6-dideoxy-D-glucose. dTDP-4-oxo-6-deoxy-D-glucose <=> dTDP-3,4-dioxo-2,6-dideoxy-D-glucose + H2O (R05518, EC 4.2.1.159). Catalysed by dTDP-4-dehydro-6-deoxy-alpha-D-glucopyranose 2,3-dehydratase: LO772_07335.
(2) dTDP-3,4-dioxo-2,6-dideoxy-D-glucose <=> dTDP-4-oxo-2,6-dideoxy-D-glucose. dTDP-3,4-dioxo-2,6-dideoxy-D-glucose + NADPH + H+ <=> dTDP-4-oxo-2,6-dideoxy-D-glucose + NADP+ (R05526, EC 1.1.1.384). Catalysed by dTDP-3,4-didehydro-2,6-dideoxy-alpha-D-glucose 3-reductase: LO772_07330.
(3) dTDP-4-oxo-2,6-dideoxy-D-glucose <=> dTDP-4-oxo-2,3,6-trideoxy-D-glucose. dTDP-4-oxo-2,6-dideoxy-D-glucose + Reduced ferredoxin + H+ <=> dTDP-4-oxo-2,3,6-trideoxy-D-glucose + H2O + Oxidized ferredoxin (R08930, EC 4.2.1.164). Catalysed by dTDP-4-dehydro-2,6-dideoxy-D-glucose 3-dehydratase: rfbH (LO772_07325).
(4) dTDP-4-oxo-2,3,6-trideoxy-D-glucose <=> dTDP-4-amino-2,3,4,6-tetradeoxy-D-glucose. Reaction R08931. No gene is listed for this step.
(5) dTDP-4-amino-2,3,4,6-tetradeoxy-D-glucose <=> dTDP-D-forosamine. Reaction R08932. No gene is listed for this step.

Ergothioneine biosynthesis, bacteria, histidine => ergothioneine (module M01062, partly present)
(1) L-Glutamate + L-Cysteine => gamma-L-Glutamyl-L-cysteine. ATP + L-Glutamate + L-Cysteine <=> ADP + Orthophosphate + gamma-L-Glutamyl-L-cysteine (R00894, EC 6.3.2.2). Catalysed by glutamate---cysteine ligase: egtA (LO772_26270).
(2) New starting compound: L-Histidine => Hercynine. L-Histidine + 3 S-Adenosyl-L-methionine + H+ <=> Hercynine + 3 S-Adenosyl-L-homocysteine (R01169, EC 2.1.1.44). Catalysed by L-histidine Nalpha-methyltransferase: egtD (LO772_26255).
